One subsystem of filtered-Reactions.tbl (DriesClose/Validation-PaRMMoSaHN), a genome-scale metabolic model of an organism or community that the file does not name: 21 reactions and 6 genes.

1. L-Leucine:2-oxoglutarate aminotransferase, EC 2.6.1.42
   2-Oxoglutarate + L-Leucine ⇌ L-Glutamate + 4MOP  (cytosol)
   Genes: BPNJPA_04765

2. L-Valine:2-oxoglutarate aminotransferase, EC 2.6.1.42
   2-Oxoglutarate + L-Valine ⇌ L-Glutamate + 3-Methyl-2-oxobutanoate  (cytosol)
   Genes: BPNJPA_04765

3. L-Isoleucine:2-oxoglutarate aminotransferase, EC 2.6.1.42
   2-Oxoglutarate + L-Isoleucine ⇌ L-Glutamate + 3MOP  (cytosol)
   Genes: BPNJPA_04765

4. (R)-2,3-Dihydroxy-3-methylbutanoate:NADP+ oxidoreductase (isomerizing), EC 1.1.1.86, 1.1.1.89
   NADP + (2R)-2,3-dihydroxy-3-methylbutanoate ⇌ H+ + NADPH + (2S)-2-hydroxy-2-methyl-3-oxobutanoate  (cytosol)
   Genes: BPNJPA_06410

5. (S)-2-Acetolactate pyruvate-lyase (carboxylating), EC 2.2.1.6, 4.1.3.18
   TPP + (2S)-2-hydroxy-2-methyl-3-oxobutanoate ⇌ Pyruvate + 2-Hydroxyethyl-ThPP  (cytosol)
   Genes: BPNJPA_04755 or BPNJPA_09125

6. pyruvate:pyruvate acetaldehydetransferase (decarboxylating), EC 2.2.1.6, 4.1.3.18
   2 Pyruvate + H+ → CO2 + ALCTT  (cytosol)
   Genes: BPNJPA_04755 or BPNJPA_09125

7. 2-Acetolactate pyruvate-lyase (carboxylating), EC 2.2.1.6, 4.1.3.18
   ALCTT + TPP ⇌ Pyruvate + 2-Hydroxyethyl-ThPP  (cytosol)
   Genes: BPNJPA_04755 or BPNJPA_09125

8. pyruvate:thiamin diphosphate acetaldehydetransferase (decarboxylating), EC 2.2.1.6, 4.1.3.18
   Pyruvate + H+ + TPP → CO2 + 2-Hydroxyethyl-ThPP  (cytosol)
   Genes: BPNJPA_04755 or BPNJPA_09125

9. (S)-2-Aceto-2-hydroxybutanoate pyruvate-lyase (carboxylating), EC 2.2.1.6, 4.1.3.18
   2-Hydroxyethyl-ThPP + 2-Oxobutyrate ⇌ TPP + 2-Aceto-2-hydroxybutanoate  (cytosol)
   Genes: BPNJPA_04755 or BPNJPA_09125

10. (S)-2-Aceto-2-hydroxybutanoate:NADP+ oxidoreductase (isomerizing), EC 1.1.1.86, 1.1.1.89
   2-Aceto-2-hydroxybutanoate ⇌ (R)-3-Hydroxy-3-methyl-2-oxopentanoate  (cytosol)
   Genes: BPNJPA_06410

11. (R)-2,3-Dihydroxy-3-methylpentanoate:NADP+ oxidoreductase (isomerizing), EC 1.1.1.86, 1.1.1.89
   NADP + 2,3-Dihydroxy-3-methylvalerate ⇌ H+ + NADPH + (R)-3-Hydroxy-3-methyl-2-oxopentanoate  (cytosol)
   Genes: BPNJPA_06410

12. ketol-acid reductoisomerase (2-Acetolactate), EC 1.1.1.86, 1.1.1.89
   H+ + NADPH + 2-Aceto-2-hydroxybutanoate ⇌ NADP + 2,3-Dihydroxy-3-methylvalerate  (cytosol)
   Genes: BPNJPA_06410

13. (R)-2,3-Dihydroxy-3-methylpentanoate hydro-lyase, EC 4.2.1.9
   2,3-Dihydroxy-3-methylvalerate → H2O + 3MOP  (cytosol)
   Genes: BPNJPA_06200 or BPNJPA_09130

14. dihydroxy-acid dehydratase (2,3-dihydroxy-3-methylpentanoate), EC 4.2.1.9
   2,3-Dihydroxy-3-methylvalerate → H2O + (R)-2-Oxo-3-methylpentanoate  (cytosol)
   Genes: BPNJPA_06200 or BPNJPA_09130

15. pyruvate:2-oxobutanoate acetaldehydetransferase (decarboxylating), EC 2.2.1.6, 4.1.3.18
   Pyruvate + H+ + 2-Oxobutyrate → CO2 + 2-Aceto-2-hydroxybutanoate  (cytosol)
   Genes: BPNJPA_04755 or BPNJPA_09125

16. pyruvate:pyruvate acetaldehydetransferase (decarboxylating), EC 2.2.1.6, 4.1.3.18
   2 Pyruvate + H+ → CO2 + (2S)-2-hydroxy-2-methyl-3-oxobutanoate  (cytosol)
   Genes: BPNJPA_04755 or BPNJPA_09125

17. (S)-2-Acetolactate methylmutase, EC 1.1.1.86, 1.1.1.89
   (2S)-2-hydroxy-2-methyl-3-oxobutanoate ⇌ 2-Oxo-3-hydroxyisovalerate  (cytosol)
   Genes: BPNJPA_06410

18. (R)-2,3-Dihydroxy-3-methylbutanoate:NADP+ oxidoreductase (isomerizing), EC 1.1.1.86, 1.1.1.89
   NADP + 2,3-Dihydroxy-isovalerate ⇌ H+ + NADPH + 2-Oxo-3-hydroxyisovalerate  (cytosol)
   Genes: BPNJPA_06410

19. 2,3-Dihydroxy-3-methylbutanoate:NADP+ oxidoreductase (isomerizing), EC 1.1.1.86, 1.1.1.89
   ALCTT + H+ + NADPH → NADP + 2,3-Dihydroxy-isovalerate  (cytosol)
   Genes: BPNJPA_06410

20. 2,3-Dihydroxy-3-methylbutanoate hydro-lyase, EC 4.2.1.9
   2,3-Dihydroxy-isovalerate → H2O + 3-Methyl-2-oxobutanoate  (cytosol)
   Genes: BPNJPA_06200 or BPNJPA_09130

21. (R)-2,3-Dihydroxy-3-methylbutanoate hydro-lyase, EC 4.2.1.9
   (2R)-2,3-dihydroxy-3-methylbutanoate → H2O + 3-Methyl-2-oxobutanoate  (cytosol)
   Genes: BPNJPA_06200 or BPNJPA_09130

Subsystem: L-valine biosynthesis